One subsystem of AGORA2 Acinetobacter baumannii AB 1649 8, a genome-scale metabolic model of Acinetobacter baumannii AB 1649 8, version 2.01: 18 reactions and 6 genes.

reaction | equation | compartment | EC | gene rule | PMID
Hydrolysis of L-alanyl-L-aspartate | L-alanyl-L-aspartate + H2O ⇌ L-alanine + L-aspartate | cytosol | 3.4.11.23 | (B745_RS0111225 or B745_RS0115905) or B745_RS0105160 or (B745_RS0111080 or B745_RS0114940) or B745_RS0116860 | -
Hydrolysis of L-alanyl-L-glutamine | L-alanyl-L-glutamine + H2O ⇌ L-alanine + L-glutamine | cytosol | 3.4.11.23 | (B745_RS0115905 or B745_RS0111225) or B745_RS0105160 or (B745_RS0111080 or B745_RS0114940) or B745_RS0116860 | -
Hydrolysis of L-alanyl-L-glutamate | L-alanyl-L-glutamate + H2O ⇌ L-alanine + L-glutamate | cytosol | 3.4.11.23 | (B745_RS0115905 or B745_RS0111225) or B745_RS0105160 or (B745_RS0114940 or B745_RS0111080) or B745_RS0116860 | -
Hydrolysis of L-alanylglycine | L-alanylglycine + H2O ⇌ L-alanine + Glycine | cytosol | 3.4.11.23 | (B745_RS0111225 or B745_RS0115905) or B745_RS0105160 or (B745_RS0111080 or B745_RS0114940) or B745_RS0116860 | -
Hydrolysis of L-alanyl-L-histidine | L-alanyl-L-histidine + H2O ⇌ L-alanine + L-histidine | cytosol | 3.4.11.23 | (B745_RS0115905 or B745_RS0111225) or B745_RS0105160 or (B745_RS0114940 or B745_RS0111080) or B745_RS0116860 | -
Hydrolysis of L-alanyl-L-leucine | L-alanyl-L-leucine + H2O ⇌ L-alanine + L-leucine | cytosol | 3.4.11.23 | (B745_RS0115905 or B745_RS0111225) or B745_RS0105160 or (B745_RS0111080 or B745_RS0114940) or B745_RS0116860 | -
Hydrolysis of L-alanyl-L-threonine | L-alanyl-L-threonine + H2O ⇌ L-alanine + L-threonine | cytosol | 3.4.11.23 | (B745_RS0115905 or B745_RS0111225) or B745_RS0105160 or (B745_RS0111080 or B745_RS0114940) or B745_RS0116860 | -
Hydrolysis of L-methionyl-L-alanine | H2O + L-methionyl-L-alanine ⇌ L-alanine + L-methionine | cytosol | 3.4.11.23 | (B745_RS0115905 or B745_RS0111225) or B745_RS0105160 or (B745_RS0111080 or B745_RS0114940) or B745_RS0116860 | -
Hydrolysis of Glycyl-L-methionine | Glycyl-L-methionine + H2O ⇌ Glycine + L-methionine | cytosol | 3.4.11.23 | (B745_RS0115905 or B745_RS0111225) or B745_RS0105160 or (B745_RS0111080 or B745_RS0114940) or B745_RS0116860 | -
Hydrolysis of Glycyl-L-asparagine | Glycyl-L-asparagine + H2O ⇌ L-asparagine + Glycine | cytosol | 3.4.11.23 | (B745_RS0115905 or B745_RS0111225) or B745_RS0105160 or (B745_RS0114940 or B745_RS0111080) or B745_RS0116860 | -
Hydrolysis of Glycyl-L-aspartate | Glycyl-L-aspartate + H2O ⇌ L-aspartate + Glycine | cytosol | 3.4.11.23 | (B745_RS0115905 or B745_RS0111225) or B745_RS0105160 or (B745_RS0111080 or B745_RS0114940) or B745_RS0116860 | -
Hydrolysis of Glycyl-L-glutamine | Glycyl-L-glutamine + H2O ⇌ L-glutamine + Glycine | cytosol | 3.4.11.23 | (B745_RS0111225 or B745_RS0115905) or B745_RS0105160 or (B745_RS0114940 or B745_RS0111080) or B745_RS0116860 | -
Hydrolysis of Glycyl-L-glutamate | Glycyl-L-glutamate + H2O ⇌ L-glutamate + Glycine | cytosol | 3.4.11.23 | (B745_RS0111225 or B745_RS0115905) or B745_RS0105160 or (B745_RS0114940 or B745_RS0111080) or B745_RS0116860 | -
Hydrolysis of Glycylleucine | Glycylleucine + H2O ⇌ Glycine + L-leucine | cytosol | 3.4.11.2 | (B745_RS0115905 or B745_RS0111225) or B745_RS0105160 or (B745_RS0114940 or B745_RS0111080) or B745_RS0116860 | -
Hydrolysis of Glycylphenylalanine | Glycylphenylalanine + H2O ⇌ Glycine + L-phenylalanine | cytosol | 3.4.11.2 | (B745_RS0115905 or B745_RS0111225) or B745_RS0105160 or (B745_RS0114940 or B745_RS0111080) or B745_RS0116860 | -
Hydrolysis of Prolylglycine | Glycylproline + H2O ⇌ Glycine + L-proline | cytosol | 3.4.13.18 | (B745_RS0115905 or B745_RS0111225) or B745_RS0105160 or (B745_RS0114940 or B745_RS0111080) or B745_RS0116860 | -
Hydrolysis of Glycyl-L-tyrosine | Glycyl-L-tyrosine + H2O ⇌ Glycine + L-tyrosine | cytosol | 3.4.11.23 | (B745_RS0111225 or B745_RS0115905) or B745_RS0105160 or (B745_RS0114940 or B745_RS0111080) or B745_RS0116860 | -
Gly-Cys aminopeptidase | Gly-Cys + H2O → L-cysteine + Glycine | cytosol | - | (B745_RS0111225 or B745_RS0115905) or B745_RS0105160 or (B745_RS0111080 or B745_RS0114940) or B745_RS0116860 | -

Subsystem: Peptide metabolism